40520.94 (emmamglass/ProbioticsAndWomensHealth): genome-scale metabolic model of Blautia obeum
File 40520.94.sbml in the GitHub repository emmamglass/ProbioticsAndWomensHealth.

The model has 1059 reactions, 1118 metabolites and 1019 genes. Metabolites by compartment: cytosol 1072, extracellular 46.
The model file names no subsystems; reactions are grouped by the subsystem or pathway that their identifiers have in BiGG, VMH, KEGG or MetaCyc, so a group may be only a fragment of its pathway.

Subsystems (reactions, genes):
- Reactions with no subsystem: 91, 160
- Purine metabolism: 76, 118
- Pyrimidine metabolism: 56, 58
- Exchange and demand reactions: 47, 0
- Porphyrin and chlorophyll metabolism: 41, 52
- Transport: 40, 0
- Fatty acid biosynthesis: 35, 15
- Arginine and proline metabolism: 28, 30
- Glycolysis / Gluconeogenesis: 25, 42
- Glycine, serine and threonine metabolism: 23, 25
- Phenylalanine, tyrosine and tryptophan biosynthesis: 22, 32
- Galactose metabolism: 21, 25
- Cysteine and methionine metabolism: 21, 30
- Amino sugar and nucleotide sugar metabolism: 19, 24
- Nicotinate and nicotinamide metabolism: 18, 23
- Pentose and glucuronate interconversions: 18, 29
- Valine, leucine and isoleucine biosynthesis: 17, 16
- One carbon pool by folate: 17, 15
- Alanine, aspartate and glutamate metabolism: 16, 28
- Pentose phosphate pathway: 16, 21
- Fructose and mannose metabolism: 15, 30
- Starch and sucrose metabolism: 15, 29
- Lysine biosynthesis: 15, 26
- Glycerophospholipid metabolism: 15, 24
- Histidine metabolism: 13, 15
- Folate biosynthesis: 13, 22
- Ubiquinone and other terpenoid-quinone biosynthesis: 13, 16
- Terpenoid backbone biosynthesis: 13, 15
- Vitamin B6 metabolism: 12, 7
- Pantothenate and CoA biosynthesis: 12, 14
- Phenylalanine metabolism: 11, 22
- Pyruvate metabolism: 11, 23
- Glycerolipid metabolism: 10, 17
- Riboflavin metabolism: 10, 13
- Valine, leucine and isoleucine degradation: 10, 5
- Propanoate metabolism: 9, 16
- Thiamine metabolism: 9, 12
- Drug metabolism - other enzymes: 9, 8
- Tryptophan metabolism: 8, 6
- Glyoxylate and dicarboxylate metabolism: 8, 16
- Tyrosine metabolism: 8, 4
- Streptomycin biosynthesis: 7, 12
- Citrate cycle (TCA cycle): 7, 9
- Methane metabolism: 7, 18
- Butanoate metabolism: 7, 4
- Fatty Acid Degradation: 6, 5
- Peptidoglycan biosynthesis: 6, 12
- Biotin metabolism: 6, 7
- Sulfur metabolism: 6, 9
- Primary bile acid biosynthesis: 6, 2
- Glucosinolate biosynthesis: 6, 2
- Nitrogen metabolism: 5, 24
- Chloroalkane and chloroalkene degradation: 5, 18
- Selenocompound metabolism: 5, 22
- Aminobenzoate degradation: 5, 8
- Lipopolysaccharide biosynthesis: 5, 4
- Sphingolipid metabolism: 4, 8
- Glutathione metabolism: 4, 5
- Benzoate degradation: 4, 5
- D-Glutamine and D-glutamate metabolism: 3, 4
- Caprolactam degradation: 3, 4
- Cyanoamino acid metabolism: 3, 6
- Inositol phosphate metabolism: 3, 2
- D-Alanine metabolism: 3, 5
- Carbon fixation in photosynthetic organisms: 3, 7
- Styrene degradation: 3, 4
- Drug metabolism - cytochrome P450: 3, 1
- beta-Alanine metabolism: 3, 3
- fatty acid beta-oxidation II (peroxisome): 3, 1
- Taurine and hypotaurine metabolism: 2, 4
- Butirosin and neomycin biosynthesis: 2, 5
- Phenylpropanoid biosynthesis: 2, 7
- Aminoacyl-tRNA biosynthesis: 2, 3
- Naphthalene degradation: 2, 3
- molybdenum cofactor biosynthesis: 2, 6
- Sesquiterpenoid and triterpenoid biosynthesis: 2, 1
- Limonene and pinene degradation: 2, 3
- Ascorbate and aldarate metabolism: 2, 2
- Xylene degradation: 2, 2
- Biosynthesis of unsaturated fatty acids: 1, 3
- Phosphonate and phosphinate metabolism: 1, 1
- lactose degradation II: 1, 4
- Biosynthesis of ansamycins: 1, 2
- N-Glycan biosynthesis: 1, 4
- trehalose degradation I (low osmolarity): 1, 1
- Chlorocyclohexane and chlorobenzene degradation: 1, 2
- glycerol degradation V: 1, 3
- superpathway of seleno-compound metabolism: 1, 2
- Ether lipid metabolism: 1, 1
- citrate lyase activation: 1, 1
- S-methyl-5'-thioadenosine degradation III: 1, 1
- Lipoic acid metabolism: 1, 1
- Biosynthesis of type II polyketide products: 1, 1
- Carbon fixation pathways in prokaryotes: 1, 1
- Steroid hormone biosynthesis: 1, 1
- superpathway of phospholipid biosynthesis I (bacteria): 1, 0
- iron reduction and absorption: 1, 0
- L-lysine biosynthesis I: 1, 0
- L-methionine biosynthesis IV (archaea): 1, 0
- nitrogen fixation I (ferredoxin): 1, 0
- urea degradation II: 1, 0

Biomass reaction Biomass Reaction: 0.4 Protein biosynthesis + 0.15 RNA transcription + 0.05 DNA replication + 0.05 Lipid + 0.2 Cofactor Pool + 20 H2O + 20 ATP => Biomass + 20 ADP + 20 Phosphate